AGORA 1.03 Clostridium paraputrificum AGR2156, a genome-scale metabolic model of Clostridium paraputrificum AGR2156: subsystems with one or two reactions

Aminobenzoate degradation
1. 4 hydroxybenzoate carboxy lyase phenol forming
   4-hydroxybenzoate + proton <=> carbon dioxide + Phenol  (cytosol)
   Genes: g.208693.CDS.2609
2. 4-Nitrophenyl phosphate phosphohydrolase
   4-nitrophenyl phosphate(2-) + Water => proton + hydrogenphosphate + 4-Hydroxynitrobenzene, p-Nitrophenol  (cytosol)
   Genes: g.208693.CDS.1107

Ascorbate and aldarate metabolism
1. galactarate dehydratase, EC 4.2.1.42
   D-Galactarate => 5-Dehydro-4-deoxy-D-glucarate + Water  (cytosol)
   Genes: g.208693.CDS.997

tRNA Charging
1. glutamyl-tRNA reductase, EC 1.2.1.70
   L-Glutamyl-tRNA(Glu) + proton + Nicotinamide adenine dinucleotide phosphate - reduced => L-Glutamate 1-semialdehyde + Nicotinamide adenine dinucleotide phosphate + tRNA (Glu)  (cytosol)
   Genes: g.208693.CDS.662
2. Glutamyl-tRNA synthetase, EC 6.1.1, 6.1.1.17, 6.1.1.24
   ATP + L-glutamate(1-) + tRNA (Glu) => AMP + L-Glutamyl-tRNA(Glu) + Diphosphate  (cytosol)
   Genes: g.208693.CDS.3143

Lipopolysaccharide biosynthesis
1. 3-deoxy-manno-octulosonate cytidylyltransferase, EC 2.7.7.38
   CTP + 3-Deoxy-D-manno-2-octulosonate => CMP-3-deoxy-D-manno-octulosonate + Diphosphate  (cytosol)
   Genes: g.208693.CDS.1620

Taurine and hypotaurine metabolism
1. 3-Sulfoalanine Carboxy-Lyase, EC 4.1.1.15, 4.1.1.29
   L-cysteate(1-) + proton => carbon dioxide + Taurine  (cytosol)
   Genes: g.208693.CDS.866 or g.208693.CDS.1638

O-Glycan degradation
1. Sialidase, Cytosol (Neu2)
   GT1b + Water => N-acetylneuraminate + GD1b  (cytosol)
   Genes: g.208693.CDS.994 or g.208693.CDS.2288 or g.208693.CDS.907 or g.208693.CDS.1877 or g.208693.CDS.24 or g.208693.CDS.1789

Naphthalene degradation
1. Spore photoproduct lyase (EC 4.1.99.-)
   2-Methylnaphthalene + Fumarate => Naphthyl-2-methyl-succinic acid  (cytosol)
   Genes: g.208693.CDS.2284

Oxidative phosphorylation
1. Inorganic Diphosphatase, EC 3.6.1.1
   Water + Diphosphate => proton + 2 hydrogenphosphate  (cytosol)
   Genes: g.208693.CDS.2065 or g.208693.CDS.1477

Miscellaneous
1. Inorganic Triphosphatase, EC 3.6.1.25
   Water + triphosphate(5-) => proton + hydrogenphosphate + Diphosphate  (cytosol)

Vitamin A metabolism
1. Retinol Dehydrogenase (All-Trans), EC 1.1.1.1, 1.1.1.105
   Nicotinamide adenine dinucleotide + All-trans-Retinol <=> proton + Nicotinamide adenine dinucleotide - reduced + All-trans-Retinal  (cytosol)
   Genes: g.208693.CDS.1492 or g.208693.CDS.1569 or g.208693.CDS.2410

Carbon fixation in photosynthetic organisms
1. Sedoheptulose 1,7-bisphosphate 1-phosphohydrolase
   Water + Sedoheptulose 1,7-bisphosphate => hydrogenphosphate + Sedoheptulose 7-phosphate  (cytosol)
   Genes: g.208693.CDS.1593 or g.208693.CDS.2520

Biosynthesis of siderophore group nonribosomal peptides
1. Isochorismate pyruvate-lyase (salicylate-forming)
   Isochorismate => pyruvate + Salicylic acid, o-Hydroxybenzoic acid  (cytosol)
   Genes: g.208693.CDS.2284

ROS detoxification
1. Superoxide Dismutase, EC 1.15.1.1
   2 proton + 2 superoxide => Hydrogen peroxide + O2  (cytosol)
   Genes: g.208693.CDS.2265
2. hydrogen peroxide reductase (thioredoxin), EC 1.11.1.15, 1.11.1.16
   Hydrogen peroxide + Reduced thioredoxin => 2 Water + Oxidized thioredoxin  (cytosol)
   Genes: g.208693.CDS.2406 or g.208693.CDS.2880 or g.208693.CDS.2335 or g.208693.CDS.2480

Steroid metabolism
1. Steryl-Sulfatase, EC 3.1.6.2
   3beta-hydroxyandrost-5-en-17-one 3-sulfate(1-) + Water => 3beta-hydroxyandrost-5-en-17-one + proton + sulfate  (cytosol)
   Genes: g.208693.CDS.3198 or g.208693.CDS.1123

Plant polysaccharide degradation
1. sucrose hydrolyzing enzyme, EC 2.4.1.10, 2.4.1.4, 2.4.1.9
   Water + Sucrose => D-Fructose + D-glucose  (cytosol)
   Genes: g.208693.CDS.1474 or g.208693.CDS.2662

Nucleotide sugar metabolism
1. DTDPglucose 4, 6-Dehydratase, EC 4.2.1.46
   dTDP-glucose(2-) => dTDP-4-dehydro-6-deoxy-alpha-D-glucose(2-) + Water  (cytosol)
   Genes: g.208693.CDS.997

Bile acid synthesis
1. Alcohol Dehydrogenase Bile Acid Biosynthesis
   Nicotinamide adenine dinucleotide + 5beta-cholestane-3alpha,7alpha,26-triol <=> proton + Nicotinamide adenine dinucleotide - reduced + 3alpha,7alpha-dihydroxy-5beta-cholestan-26-al  (cytosol)
   Genes: g.208693.CDS.1569 or g.208693.CDS.2410 or g.208693.CDS.1492